LPL_RA7 (Devlin-Moyer/macaw): glycolysis V (Pyrococcus)
Organism: Lactiplantibacillus plantarum WCFS1
5 reactions and 6 genes.

- fructose 1,6-bisphosphate ⇌ glycerone phosphate + D-glyceraldehyde 3-phosphate in the system. D-fructose-1,6-bisphosphate D-glyceraldehyde-3-phosphate-lyase (glycerone-phosphate-forming);fructose-bisphosphate aldolase;fructose bisphosphate aldolase;fructose-1,6-bisphosphate aldolase;fructose-1,6-biphosphate aldolase;fructose-1,6-phosphate aldolase (EC 4.1.2.13), encoded by lp_0330.
- D-glyceraldehyde 3-phosphate ⇌ glycerone phosphate in the system. triosephosphate isomerase;triose-phosphate isomerase;D-glyceraldehyde-3-phosphate aldose-ketose-isomerase;triose phosphate isomerase (EC 5.3.1.1), encoded by lp_0791.
- D-glucose-6-phosphate ⇌ beta-D-fructofuranose 6-phosphate in the system. phosphoglucose isomerase;glucose-6-phosphate isomerase;Glucose-6-phosphate isomerase;glucose 6-phosphate isomerase;phosphohexose isomerase (EC 5.3.1.9), encoded by lp_2502.
- 2-phospho-D-glycerate ⇌ phosphoenolpyruvate + H2O in the system. enolase;phosphoglycerate enolase;phosphopyruvate hydratase (EC 4.2.1.11), encoded by lp_0792 or lp_1920.
- ADP + phosphoenolpyruvate + H+ → ATP + pyruvate in the system. pyruvate kinase (EC 2.7.1.40), encoded by lp_1897.